2702.499 (emmamglass/bacterialvaginosis_interactions): Phenylalanine, tyrosine and tryptophan biosynthesis
Organism: Gardnerella vaginalis
14 reactions and 13 genes.
The model file names no subsystems; reactions are grouped by the subsystem or pathway that their identifiers have in BiGG, VMH, KEGG or MetaCyc, so a group may be only a fragment of its pathway.
Gene identifiers with a prefix, such as gvh:HMPREF9231_1207, appear to be sequence matches in KEGG and can belong to other species.

1. Dahpsyn-Rxn.N (rxn38069_c), EC 2.5.1.54, 4.1.2.15
   H2O + Phosphoenolpyruvate + D-Erythrose4-phosphate → DAHP + Phosphate  (cytosol)
   Genes: gvh:HMPREF9231_1207

2. 3-Dehydroquinate-Synthase-Rxn.D (rxn32559_c), EC 4.2.3.4
   DAHP → Phosphate + 5-Dehydroquinate  (cytosol)
   Genes: gvg:HMPREF0421_21086

3. 3-DEHYDROQUINATE-DEHYDRATASE-RXN (rxn30580_c), EC 4.2.1.10
   5-Dehydroquinate ⇌ 3-Dehydroshikimate + H2O  (cytosol)
   Genes: gvh:HMPREF9231_0451

4. Shikimate 5-Dehydrogenase (rxn27110_c), EC 1.1.1.25, 1.1.1.282
   Shikimate + NADP ⇌ NADPH + H+ + 3-Dehydroshikimate  (cytosol)
   Genes: gvg:HMPREF0421_20764

5. L-Arogenate hydro-lyase (decarboxylating) (rxn19253_c), EC 4.2.1.51, 4.2.1.91
   Pretyrosine + H+ → L-Phenylalanine + H2O + CO2  (cytosol)
   Genes: exm:U719_06275 or bbay:A4V04_08065 or gvg:HMPREF0421_21122 or vbr:A6E01_16510

6. ANPRT (rxn38274_c), EC 2.4.2.18
   Anthranilate + PRPP → N-5-phosphoribosyl-anthranilate + PPi + H+  (cytosol)
   Genes: daa:AKL17_1428

7. N-(5-Phospho-beta-D-ribosyl)anthranilate ketol-isomerase (rxn02508_c), EC 5.3.1.24
   N-5-phosphoribosyl-anthranilate ⇌ 1-(2-carboxyphenylamino)-1-deoxyribulose 5-phosphate  (cytosol)

8. 1-(2-Carboxyphenylamino)-1-Deoxy-D-Ribulose-5-Phosphate Carboxy-Lyase(Cyclizing) (rxn02507_c), EC 4.1.1.48
   1-(2-carboxyphenylamino)-1-deoxyribulose 5-phosphate + H+ → H2O + CO2 + Indoleglycerol phosphate  (cytosol)

9. ATP:shikimate 3-phosphotransferase (rxn38710_c), EC 2.7.1.71
   ATP + Shikimate ⇌ ADP + H+ + 3-phosphoshikimate  (cytosol)
   Genes: gvg:HMPREF0421_21086

10. 3-Phosphoshikimate 1-Carboxyvinyltransferase (rxn33166_c), EC 2.5.1.19
   3-phosphoshikimate + Phosphoenolpyruvate → 5-O--1-Carboxyvinyl-3-phosphoshikimate + Phosphate  (cytosol)
   Genes: gvh:HMPREF9231_0977

11. Chorismate Synthase (rxn32460_c), EC 4.2.3.5
   5-O--1-Carboxyvinyl-3-phosphoshikimate → Phosphate + Chorismate  (cytosol)
   Genes: gvh:HMPREF9231_0449

12. Chorismate Mutase (rxn33299_c), EC 5.4.99.5
   Chorismate → Prephenate  (cytosol)
   Genes: gvh:HMPREF9231_1339 or gvg:HMPREF0421_21122

13. Prephenate Dehydratase (rxn33346_c), EC 4.2.1.51, 4.2.1.91
   Prephenate + H+ → Phenylpyruvate + H2O + CO2  (cytosol)
   Genes: exm:U719_06275 or bbay:A4V04_08065 or gvg:HMPREF0421_21122 or vbr:A6E01_16510

14. Prephenate Dehydrogenase (rxn33078_c), EC 1.3.1.12
   NAD + Prephenate → NADH + CO2 + p-hydroxyphenylpyruvate  (cytosol)
   Genes: gvg:HMPREF0421_21121

Genes: gvh:HMPREF9231_0451, gvh:HMPREF9231_1207, gvg:HMPREF0421_20764, exm:U719_06275, bbay:A4V04_08065, gvg:HMPREF0421_21122, vbr:A6E01_16510, gvh:HMPREF9231_1339, gvg:HMPREF0421_21121, gvh:HMPREF9231_0977, daa:AKL17_1428, gvg:HMPREF0421_21086, gvh:HMPREF9231_0449